One subsystem of phaeogem Ectocarpus sp3 FEMALE, a genome-scale metabolic model of Ectocarpus: 5 reactions and 2 genes.

1. inositol-1,4,5-trisphosphate 3-kinase
   D-myo-inositol (1,4,5)-trisphosphate + ATP -> H+ + D-myo-inositol (1,3,4,5)-tetrakisphosphate + ADP  (cytosol)
   Genes: Ecto_sp3_F_contig15276_3687_1

2. inositol-1,3,4,5-triphosphate 6-kinase, nucleus
   D-myo-inositol (1,3,4,5)-tetrakisphosphate + ATP -> H+ + D-myo-inositol 1,3,4,5,6-pentakisphosphate + ADP  (cytosol)
   Genes: Ecto_sp3_F_contig15276_3687_1

3. ATP:1D-myo-inositol 1,3,4,5,6-pentakisphosphate 2-phosphotransferase
   ATP + D-myo-inositol 1,3,4,5,6-pentakisphosphate -> ADP + phytate + H+  (cytosol)
   Genes: Ecto_sp3_F_contig13071_2356_1

4. ATP:1D-myo-inositol-1,4,5-trisphosphate 6-phosphotransferase
   D-myo-inositol (1,4,5)-trisphosphate + ATP -> H+ + D-myo-inositol (1,4,5,6)-tetrakisphosphate + ADP  (cytosol)
   Genes: Ecto_sp3_F_contig15276_3687_1

5. ATP:1D-myo-inositol-1,4,5-trisphosphate 6-phosphotransferase
   D-myo-inositol (1,4,5,6)-tetrakisphosphate + ATP -> H+ + D-myo-inositol 1,3,4,5,6-pentakisphosphate + ADP  (cytosol)
   Genes: Ecto_sp3_F_contig15276_3687_1

Genes: Ecto_sp3_F_contig15276_3687_1, Ecto_sp3_F_contig13071_2356_1

Subsystem: 1D-myo-inositol hexakisphosphate biosynthesis I (from Ins(1,4,5)P3)